One subsystem of NCI_H226_Zielinski_2017_core (PhysiCelldFBA/dfba_sbml_models), a genome-scale metabolic model of Homo sapiens: 12 reactions and 41 genes.
The model file names no subsystems; reactions are grouped by the subsystem or pathway that their identifiers have in BiGG, VMH, KEGG or MetaCyc, so a group may be only a fragment of its pathway.

1. enolase, EC 4.2.1.11
   D-Glycerate 2-phosphate <-> H2O + Phosphoenolpyruvate  (cytosol)
   Genes: ENO3 or ENO3 or 26237 or ENO1 or ENO2

2. pyruvate kinase, EC 2.7.1.40
   ADP + H+ + Phosphoenolpyruvate -> ATP + Pyruvate  (cytosol)
   Genes: PKLR or PKLR or PKM or PKM or PKM or TMEM54

3. L-lactate dehydrogenase, EC 1.1.1.27
   H+ + NADH + Pyruvate -> L-Lactate + NAD+  (cytosol)
   Genes: LDHA or LDHB or LDHC or LDHC or LDHAL6B or LDHAL6A or UEVLD or (LDHA and LDHB)

4. hexokinase (D-glucose:ATP), EC 2.7.1.1, 2.7.1.2
   ATP + D-Glucose -> ADP + D-Glucose 6-phosphate + H+  (cytosol)
   Genes: GCK or GCK or GCK or HK1 or HK1 or HK1 or HK1 or HK1 or HK2 or HK3 or HKDC1

5. glucose-6-phosphate isomerase, EC 5.3.1.9
   D-Glucose 6-phosphate -> D-Fructose 6-phosphate  (cytosol)
   Genes: GPI

6. phosphofructokinase, EC 2.7.1.11
   ATP + D-Fructose 6-phosphate -> ADP + D-Fructose 1,6-bisphosphate + H+  (cytosol)
   Genes: PFKL or PFKM or PFKL or (PFKL and PFKM) or (PFKL and PFKM) or PFKP or (PFKL and PFKP) or (PFKL and PFKP) or (PFKM and PFKP)

7. fructose-bisphosphate aldolase, EC 4.1.2.13
   D-Fructose 1,6-bisphosphate <-> Dihydroxyacetone phosphate + Glyceraldehyde 3-phosphate  (cytosol)
   Genes: ALDOA or ALDOC or ALDOA or ALDOA or ALDOB

8. triose-phosphate isomerase, EC 5.3.1.1
   Dihydroxyacetone phosphate <-> Glyceraldehyde 3-phosphate  (cytosol)
   Genes: TPI1 or TPI1P2

9. glyceraldehyde-3-phosphate dehydrogenase, EC 1.2.1.12, 1.2.1.59
   Glyceraldehyde 3-phosphate + NAD+ + Phosphate -> 3-Phospho-D-glyceroyl phosphate + H+ + NADH  (cytosol)
   Genes: GAPDH or GAPDHS

10. phosphoglycerate kinase, EC 2.7.2.3
   3-Phospho-D-glycerate + ATP <-> 3-Phospho-D-glyceroyl phosphate + ADP  (cytosol)
   Genes: PGK1 or PGK2 or MIA3

11. pyruvate dehydrogenase, EC 1.2.1, 1.2.1.51, 1.2.4.1
   CoA + NAD+ + Pyruvate -> Acetyl-CoA + CO2 + NADH  (mitochondrion)
   Genes: (DLAT and DLD and PDHX and PDHA2 and PDHB) or (DLAT and DLD and PDHX and PDHA1 and PDHB)

12. phosphoglycerate mutase, EC 5.4.2.1, 5.4.2.11, 5.4.2.12
   D-Glycerate 2-phosphate <-> 3-Phospho-D-glycerate  (cytosol)
   Genes: PGAM1 or PGAM2 or PGAM2 or BPGM or BPGM

Genes: ENO3, 26237, ENO1, ENO2, ALDOA, ALDOC, ALDOB, GAPDH, GAPDHS, GCK, HK1, HK2, HK3, HKDC1, LDHA, LDHB, LDHC, LDHAL6B, LDHAL6A, UEVLD, DLAT, DLD, PDHX, PDHA2, PDHB, PDHA1, PFKL, PFKM, PFKP, GPI, PGK1, PGK2, MIA3, PGAM1, PGAM2, BPGM, PKLR, PKM, TMEM54, TPI1, TPI1P2

Subsystem: Glycolysis / Gluconeogenesis